Pentose phosphate pathway in Bacillus cereus VD196
Subsystem of AGORA2 Bacillus cereus VD196, a genome-scale metabolic model of Bacillus cereus VD196, version 2.01. It holds 21 reactions and 36 genes.

reaction | equation | compartment | EC | gene rule | PMID
DRBK: Deoxyribokinase | ATP + 2-deoxy-D-ribose -> 2-deoxy-D-ribose 5-phosphate(2-) + ADP + H+ | cytosol | 2.7.1.15 | IKE_RS18390 or WP_001132865.1 | -
DRPAr: 2-Deoxy-D-ribose-5-phosphate acetaldehyde-lyase | 2-deoxy-D-ribose 5-phosphate(2-) <-> Acetaldehyde + Glyceraldehyde 3-phosphate | cytosol | 4.1.2.4 | IKE_RS04060 | -
TALA: Transaldolase | Glyceraldehyde 3-phosphate + Sedoheptulose 7-phosphate <-> D-Erythrose 4-phosphate + D-Fructose 6-phosphate | cytosol | 2.2.1.2 | 1053243.3.2412_41.peg or 1053243.3.3559_41.peg | -
FBA3: Sedoheptulose 1,7-bisphosphate D-glyceraldehyde-3-phosphate-lyase | Sedoheptulose 1,7-bisphosphate <-> Dihydroxyacetone phosphate + D-Erythrose 4-phosphate | cytosol | 4.1.2.13 | IKE_RS22660 | -
TKT2: Transketolase | D-Erythrose 4-phosphate + D-xylulose 5-phosphate(2-) <-> D-Fructose 6-phosphate + Glyceraldehyde 3-phosphate | cytosol | 2.2.1.1 | 1053243.3.2414_42.peg or 1053243.3.2795_42.peg | -
TDPGAT: D-xylulose-5-phosphate:thiamin diphosphate glycolaldehydetransferase | H+ + Thiamine diphosphate + D-xylulose 5-phosphate(2-) <-> alpha,beta-Dihydroxyethyl-ThDP + Glyceraldehyde 3-phosphate | cytosol | - | WP_000366452.1 | -
TKT1: Transketolase | alpha-D-Ribose 5-phosphate + D-xylulose 5-phosphate(2-) <-> Glyceraldehyde 3-phosphate + Sedoheptulose 7-phosphate | cytosol | 2.2.1.1 | 1053243.3.2414_42.peg or 1053243.3.2795_42.peg | -
PFK_3: ATPSedoheptulose 7-phosphate 1-phosphotransferase | ATP + Sedoheptulose 7-phosphate -> ADP + H+ + Sedoheptulose 1,7-bisphosphate | cytosol | 2.7.1.11 | IKE_RS28140 or (IKE_RS23555 or WP_000148218.1 or IKE_RS23560) | -
r0570: 2-Deoxy-D-Ribose 1-Phosphate 1, 5-Phosphomutase Ec:5.4.2.7 | 2-Deoxy-D-ribose 1-phosphate <-> 2-deoxy-D-ribose 5-phosphate(2-) | cytosol | 5.4.2.7 | (IKE_RS25520 or WP_016125824.1) or (IKE_RS06160 or WP_000902142.1) | -
G15LACH: D-Glucono-1,5-lactone lactonohydrolase | Gluconolactone + H2O <-> D-gluconate + H+ | cytosol | 3.1.1.17 | IKE_RS07640 | -
GNK: gluconokinase | ATP + D-gluconate -> 6-Phospho-D-gluconate + ADP + H+ | cytosol | 2.7.1.12 | (IKE_RS11925 or IKE_RS06020) or (IKE_RS11925 or IKE_RS06020) | -
GND: Phosphogluconate Dehydrogenase | 6-Phospho-D-gluconate + NADP+ -> CO2 + NADPH + D-ribulose 5-phosphate(2-) | cytosol | 1.1.1.351, 1.1.1.44 | 1053243.3.1212_18.peg or 1053243.3.2413_18.peg | -
RPE: Ribulose 5-Phosphate 3-Epimerase | D-ribulose 5-phosphate(2-) <-> D-xylulose 5-phosphate(2-) | cytosol | 5.1.3.1 | (WP_000589974.1 or IKE_RS14715) or (IKE_RS22330 or IKE_RS01015 or WP_000869415.1 or WP_016125733.1) | -
RPI: Ribose-5-Phosphate Isomerase | alpha-D-Ribose 5-phosphate <-> D-ribulose 5-phosphate(2-) | cytosol | 5.3.1.6 | 1053243.3.1779_39.peg or 1053243.3.4390_40.peg | -
G6PBDH: beta-D-Glucose-6-phosphateNADP+ 1-oxoreductase | beta-D-glucose 6-phosphate + NADP+ <-> 6-phospho-D-glucono-1,5-lactone + H+ + NADPH | cytosol | 1.1.1.49 | 1053243.3.2415_46.peg | -
PGL: 6-Phosphogluconolactonase | 6-phospho-D-glucono-1,5-lactone + H2O -> 6-Phospho-D-gluconate + H+ | cytosol | 3.1.1.31 | 1053243.3.2409_32.peg | -
G6PDH2: glucose 6-phosphate dehydrogenase | D-Glucose 6-phosphate + NADP+ -> 6-phospho-D-glucono-1,5-lactone + H+ + NADPH | cytosol | - | 1053243.3.2415_46.peg | -
PPM: Phosphopentomutase | alpha-D-Ribose 1-phosphate <-> alpha-D-Ribose 5-phosphate | cytosol | 5.4.2.-, 5.4.2.2, 5.4.2.7 | (WP_016125824.1 or IKE_RS25520) or (WP_000902142.1 or IKE_RS06160) | -
PRPPS: Phosphoribosylpyrophosphate Synthetase | ATP + alpha-D-Ribose 5-phosphate <-> AMP + H+ + 5-Phospho-alpha-D-ribose 1-diphosphate | cytosol | 2.7.6.1 | WP_000107420.1 or IKE_RS15745 | -
RBK: Ribokinase | ATP + D-ribose -> ADP + H+ + alpha-D-Ribose 5-phosphate | cytosol | 2.7.1.15 | WP_001132865.1 or IKE_RS18390 | -
RBK_D: D-Ribulokinase | ATP + D-ribulose -> ADP + H+ + D-ribulose 5-phosphate(2-) | cytosol | 2.7.1.47 | WP_016125363.1 or IKE_RS16900 | -